One subsystem of ptrich_4.1 (samseaver/Biochem_Informed_Mechanistic_Gradient_Opt), a genome-scale metabolic model of an organism or community that the file does not name: 7 reactions and 5 genes.
The model file names no subsystems; reactions are grouped by the subsystem or pathway that their identifiers have in BiGG, VMH, KEGG or MetaCyc, so a group may be only a fragment of its pathway.

1. S-Methyl-5-thio-D-ribulose-1-phosphate hydro-lyase, EC 4.2.1.109
   methylthioribulose-1-phosphate -> H2O + 2,3-diketo5-methylthio-1-phosphopentane  (stroma)
   Genes: Potri.001G399000 or Potri.011G118132

2. 2,3-diketo-5-methylthiopentyl-1-phosphate enolase, EC 3.1.3.77, 5.3.2.5
   2,3-diketo5-methylthio-1-phosphopentane -> 2-Hydroxy-3-keto-5-methylthiopentenyl-1-phosphate  (stroma)
   Genes: Potri.001G399000 or Potri.011G118132

3. 2-hydroxy-3-keto-5-methylthiopentenyl-1-phosphate phophatase, EC 3.1.3.77, 3.1.3.87
   H2O + 2-Hydroxy-3-keto-5-methylthiopentenyl-1-phosphate -> Phosphate + 1,2-dihydroxy-3-keto-5-methylthiopentene  (stroma)
   Genes: Potri.001G399000 or Potri.011G118132

4. 2,3-diketo-5-methylthiopentyl-1-phosphate enolase, EC 3.1.3.77, 5.3.2.5
   2-Hydroxy-3-keto-5-methylthiopentenyl-1-phosphate -> 2,3-diketo5-methylthio-1-phosphopentane  (stroma)

5. Beta-cystathionase, EC 4.4.1.8
   H2O + (2R)-2-azaniumyl-4-{[(2R)-2-azaniumyl-2-carboxylatoethyl]sulfanyl}butanoate -> NH3 + Pyruvate + Homocysteine  (stroma)
   Genes: Potri.016G038200

6. 5-Methyltetrahydrofolate:L-homocysteine S-methyltransferase, EC 2.1.1.13
   Homocysteine + 5-Methyltetrahydrofolate -> L-Methionine + Tetrahydrofolate  (stroma)
   Genes: Potri.009G152800 or Potri.004G190900

7. 5-Methyltetrahydrofolate:L-homocysteine S-methyltransferase, EC 2.1.1.13
   L-Methionine + Tetrahydrofolate -> Homocysteine + 5-Methyltetrahydrofolate  (stroma)

Subsystem: Cysteine and methionine metabolism